Model Exported from COBRA Toolbox (hongzhonglu/yeast_GEM_multi_omics_analysis): Ubiquinone and other terpenoid-quinone biosynthesis
Organism: Saccharomyces cerevisiae S288C
4 reactions and 1 gene.

reaction | equation | compartment | EC | gene rule | PMID
r_0070: 4-hydroxybenzoate formation | 4-hydroxybenzoyl-CoA + H2O → 4-hydroxybenzoate + CoA + H+ | cytoplasm | - | - | -
r_0461: geranylgeranyltranstransferase | geranylgeranyl diphosphate + isopentenyl diphosphate → diphosphate + pentaprenyl diphosphate | cytoplasm | - | - | -
r_1685: chorismate pyruvate lyase | chorismate → 4-hydroxybenzoate + pyruvate | cytoplasm | - | - | -
r_4158: NADPH2:quinone oxidoreductase | H+ + NADPH + 2 quinone ⇌ NADP(+) + 2 1,4-benzosemiquinone | cytoplasm | - | ZTA1 | -